One subsystem of Path2Models BMID000000141372, a genome-scale metabolic model of Actinobacillus pleuropneumoniae serotype 5b (strain L20): 1 reaction and 3 genes.
The model assigns no subsystems; reactions are grouped by the KEGG pathway of their KEGG reaction, so a group may be only a fragment of its pathway. Arrows are two-way because the pipeline did not curate directions.

1. (1S,2R)-1-C-(indol-3-yl)glycerol 3-phosphate D-glyceraldehyde-3-phosphate-lyase, EC 4.1.2.8, 4.2.1.20
   indole + D-glyceraldehyde 3-phosphate ⇌ (1S,2R)-1-C-(indol-3-yl)glycerol 3-phosphate(2-)  (intracellular)
   Genes: APL_0470 or MetaCyc_GHV7_479_MONOMER or MetaCyc_GHV7_480_MONOMER

Subsystem: Benzoxazinoid biosynthesis